A KEGG organism pathway
Organism: Flammeovirgaceae bacterium (Prokaryotes > Bacteria > Bacteroidota > unclassified Flammeovirgaceae) (part 1 of 3)
Projected from a reference pathway through KEGG orthologs, so not all of it need apply to this organism.

Reaction sequence 1
Step 1: L-Glutamate <=> L-Glutamyl-tRNA(Glu). tRNA(Glu) + L-Glutamate + ATP <=> L-Glutamyl-tRNA(Glu) + Diphosphate + AMP (R05578, EC 6.1.1.17). Catalysed by glutamyl-tRNA synthetase: gltX (D770_11900).
Step 2: L-Glutamyl-tRNA(Glu) <=> (S)-4-Amino-5-oxopentanoate. L-Glutamyl-tRNA(Glu) + NADPH + H+ <=> (S)-4-Amino-5-oxopentanoate + tRNA(Glu) + NADP+ (R04109, EC 1.2.1.70). Catalysed by glutamyl-tRNA reductase: D770_08390.
Step 3: (S)-4-Amino-5-oxopentanoate <=> 5-Aminolevulinate. 5-Aminolevulinate <=> (S)-4-Amino-5-oxopentanoate (R02272, EC 5.4.3.8). Catalysed by glutamate-1-semialdehyde 2,1-aminomutase: D770_06455.
Step 4: 5-Aminolevulinate <=> Porphobilinogen. 2 5-Aminolevulinate <=> Porphobilinogen + 2 H2O (R00036, EC 4.2.1.24). Catalysed by porphobilinogen synthase: D770_17070.
Step 5: Porphobilinogen <=> Hydroxymethylbilane. 4 Porphobilinogen + H2O <=> Hydroxymethylbilane + 4 Ammonia (R00084, EC 2.5.1.61). Catalysed by hydroxymethylbilane synthase: D770_17905.
Step 6: Hydroxymethylbilane <=> Uroporphyrinogen III. Hydroxymethylbilane <=> Uroporphyrinogen III + H2O (R03165, EC 4.2.1.75). Catalysed by uroporphyrinogen-III synthase: D770_13970.
Step 7: Uroporphyrinogen III <=> Coproporphyrinogen III. Uroporphyrinogen III <=> Coproporphyrinogen III + 4 CO2 (R03197, EC 4.1.1.37). Catalysed by uroporphyrinogen decarboxylase: D770_10780.
Step 8: Coproporphyrinogen III <=> Protoporphyrinogen IX. Coproporphyrinogen III + Oxygen <=> Protoporphyrinogen IX + 2 CO2 + 2 H2O (R03220, EC 1.3.3.3). Catalysed by coproporphyrinogen III oxidase: D770_08535. Alternatively: Coproporphyrinogen III + 2 S-Adenosyl-L-methionine <=> Protoporphyrinogen IX + 2 CO2 + 2 L-Methionine + 2 5'-Deoxyadenosine (R06895, EC 1.3.98.3). Catalysed by oxygen-independent coproporphyrinogen III oxidase: D770_20880.
Step 9: Protoporphyrinogen IX <=> Protoporphyrin. Protoporphyrinogen IX + 3 Quinone <=> Protoporphyrin + 3 Hydroquinone (R09489, EC 1.3.5.3). Catalysed by menaquinone-dependent protoporphyrinogen oxidase: D770_00065.
Step 10: Protoporphyrin <=> Heme. Protoporphyrin + Fe2+ <=> Heme + 2 H+ (R00310, EC 4.98.1.1). Catalysed by protoporphyrin/coproporphyrin ferrochelatase: hemH (D770_17805).

Reaction sequence 2
Step 1: Pyruvate <=> (S)-2-Acetolactate. (S)-2-Acetolactate + CO2 <=> 2 Pyruvate (R00226, EC 2.2.1.6). Catalysed by acetolactate synthase I/II/III large subunit: D770_26295; acetolactate synthase I/III small subunit: D770_26300.
Step 2: (S)-2-Acetolactate <=> 3-Hydroxy-3-methyl-2-oxobutanoic acid (R05071, EC 1.1.1.86). Catalysed by ketol-acid reductoisomerase: D770_26305.
Step 3: 3-Hydroxy-3-methyl-2-oxobutanoic acid <=> (R)-2,3-Dihydroxy-3-methylbutanoate. (R)-2,3-Dihydroxy-3-methylbutanoate + NADP+ <=> 3-Hydroxy-3-methyl-2-oxobutanoic acid + NADPH + H+ (R04440, EC 1.1.1.86). Catalysed by ketol-acid reductoisomerase: D770_26305.
Alternative to steps 2-3: (S)-2-Acetolactate => (R)-2,3-Dihydroxy-3-methylbutanoate. (R)-2,3-Dihydroxy-3-methylbutanoate + NADP+ <=> (S)-2-Acetolactate + NADPH + H+ (R04439, EC 1.1.1.86). Catalysed by ketol-acid reductoisomerase: D770_26305.
Step 4: (R)-2,3-Dihydroxy-3-methylbutanoate <=> 3-Methyl-2-oxobutanoic acid. (R)-2,3-Dihydroxy-3-methylbutanoate <=> 3-Methyl-2-oxobutanoic acid + H2O (R04441, EC 4.2.1.9). Catalysed by dihydroxy-acid dehydratase: D770_26290.
Step 5: 3-Methyl-2-oxobutanoic acid <=> L-Valine. L-Valine + 2-Oxoglutarate <=> 3-Methyl-2-oxobutanoic acid + L-Glutamate (R01214, EC 2.6.1.42). Catalysed by branched-chain amino acid aminotransferase: D770_11235, D770_14870, D770_18070, D770_26285.
Step 6: New starting compound: 2-Oxobutanoate <=> (S)-2-Aceto-2-hydroxybutanoate. Pyruvate + 2-Oxobutanoate <=> (S)-2-Aceto-2-hydroxybutanoate + CO2 (R08648, EC 2.2.1.6). Catalysed by acetolactate synthase I/II/III large subunit: D770_26295; acetolactate synthase I/III small subunit: D770_26300.
Step 7: (S)-2-Aceto-2-hydroxybutanoate <=> (R)-3-Hydroxy-3-methyl-2-oxopentanoate (R05069, EC 1.1.1.86). Catalysed by ketol-acid reductoisomerase: D770_26305.
Step 8: (R)-3-Hydroxy-3-methyl-2-oxopentanoate <=> (R)-2,3-Dihydroxy-3-methylpentanoate. (R)-2,3-Dihydroxy-3-methylpentanoate + NADP+ <=> (R)-3-Hydroxy-3-methyl-2-oxopentanoate + NADPH + H+ (R05068, EC 1.1.1.86). Catalysed by ketol-acid reductoisomerase: D770_26305.
Step 9: (R)-2,3-Dihydroxy-3-methylpentanoate <=> (S)-3-Methyl-2-oxopentanoic acid. (R)-2,3-Dihydroxy-3-methylpentanoate <=> (S)-3-Methyl-2-oxopentanoic acid + H2O (R05070, EC 4.2.1.9). Catalysed by dihydroxy-acid dehydratase: D770_26290.
Step 10: (S)-3-Methyl-2-oxopentanoic acid <=> L-Isoleucine. L-Isoleucine + 2-Oxoglutarate <=> (S)-3-Methyl-2-oxopentanoic acid + L-Glutamate (R02199, EC 2.6.1.42). Catalysed by branched-chain amino acid aminotransferase: D770_11235, D770_14870, D770_18070, D770_26285.

Reaction sequence 3
Step 1: 5-Phospho-alpha-D-ribose 1-diphosphate <=> 1-(5-Phospho-D-ribosyl)-ATP. 1-(5-Phospho-D-ribosyl)-ATP + Diphosphate <=> ATP + 5-Phospho-alpha-D-ribose 1-diphosphate (R01071, EC 2.4.2.17). Catalysed by ATP phosphoribosyltransferase: hisG (D770_06495).
Step 2: 1-(5-Phospho-D-ribosyl)-ATP <=> Phosphoribosyl-AMP. 1-(5-Phospho-D-ribosyl)-ATP + H2O <=> Phosphoribosyl-AMP + Diphosphate (R04035, EC 3.6.1.31). Catalysed by phosphoribosyl-AMP cyclohydrolase / phosphoribosyl-ATP pyrophosphohydrolase: D770_21070.
Step 3: Phosphoribosyl-AMP <=> 5-(5-Phospho-D-ribosylaminoformimino)-1-(5-phosphoribosyl)-imidazole-4-carboxamide. Phosphoribosyl-AMP + H2O <=> 5-(5-Phospho-D-ribosylaminoformimino)-1-(5-phosphoribosyl)-imidazole-4-carboxamide (R04037, EC 3.5.4.19). Catalysed by phosphoribosyl-AMP cyclohydrolase / phosphoribosyl-ATP pyrophosphohydrolase: D770_21070.
Step 4: 5-(5-Phospho-D-ribosylaminoformimino)-1-(5-phosphoribosyl)-imidazole-4-carboxamide <=> N-(5'-Phospho-D-1'-ribulosylformimino)-5-amino-1-(5''-phospho-D-ribosyl)-4-imidazolecarboxamide (R04640, EC 5.3.1.16). Catalysed by phosphoribosylformimino-5-aminoimidazole carboxamide ribotide isomerase: D770_12690, D770_21060.
Step 5: N-(5'-Phospho-D-1'-ribulosylformimino)-5-amino-1-(5''-phospho-D-ribosyl)-4-imidazolecarboxamide <=> D-erythro-1-(Imidazol-4-yl)glycerol 3-phosphate. N-(5'-Phospho-D-1'-ribulosylformimino)-5-amino-1-(5''-phospho-D-ribosyl)-4-imidazolecarboxamide + L-Glutamine <=> D-erythro-1-(Imidazol-4-yl)glycerol 3-phosphate + 1-(5'-Phosphoribosyl)-5-amino-4-imidazolecarboxamide + L-Glutamate (R04558, EC 4.3.2.10). Catalysed by imidazole glycerol-phosphate synthase subunit HisF: D770_21065; imidazole glycerol-phosphate synthase subunit HisH: D770_21055.
Step 6: D-erythro-1-(Imidazol-4-yl)glycerol 3-phosphate <=> 3-(Imidazol-4-yl)-2-oxopropyl phosphate. D-erythro-1-(Imidazol-4-yl)glycerol 3-phosphate <=> 3-(Imidazol-4-yl)-2-oxopropyl phosphate + H2O (R03457, EC 4.2.1.19). Catalysed by imidazoleglycerol-phosphate dehydratase / histidinol-phosphatase: D770_06480.
Step 7: 3-(Imidazol-4-yl)-2-oxopropyl phosphate <=> L-Histidinol phosphate. L-Histidinol phosphate + 2-Oxoglutarate <=> 3-(Imidazol-4-yl)-2-oxopropyl phosphate + L-Glutamate (R03243, EC 2.6.1.9). Catalysed by histidinol-phosphate aminotransferase: D770_06485.
Step 8: L-Histidinol phosphate <=> L-Histidinol. L-Histidinol phosphate + H2O <=> L-Histidinol + Orthophosphate (R03013, EC 3.1.3.15). Catalysed by imidazoleglycerol-phosphate dehydratase / histidinol-phosphatase: D770_06480.
Step 9: L-Histidinol <=> L-Histidinal. L-Histidinol + NAD+ <=> L-Histidinal + NADH + H+ (R03012, EC 1.1.1.23). Catalysed by histidinol dehydrogenase: D770_06490.
Step 10: L-Histidinal <=> L-Histidine. L-Histidinal + H2O + NAD+ <=> L-Histidine + NADH + H+ (R01163, EC 1.1.1.23). Catalysed by histidinol dehydrogenase: D770_06490.

Reaction sequence 4
Step 1: L-Aspartate <=> 4-Phospho-L-aspartate. ATP + L-Aspartate <=> ADP + 4-Phospho-L-aspartate (R00480, EC 2.7.2.4). Catalysed by aspartate kinase: D770_07955, D770_17705; bifunctional aspartokinase / homoserine dehydrogenase 1: thrA (D770_26405).
Step 2: 4-Phospho-L-aspartate <=> L-Aspartate 4-semialdehyde. L-Aspartate 4-semialdehyde + Orthophosphate + NADP+ <=> 4-Phospho-L-aspartate + NADPH + H+ (R02291, EC 1.2.1.11). Catalysed by aspartate-semialdehyde dehydrogenase: D770_15560.
Step 3: L-Aspartate 4-semialdehyde <=> (2S,4S)-4-Hydroxy-2,3,4,5-tetrahydrodipicolinate. L-Aspartate 4-semialdehyde + Pyruvate <=> (2S,4S)-4-Hydroxy-2,3,4,5-tetrahydrodipicolinate + H2O (R10147, EC 4.3.3.7). Catalysed by 4-hydroxy-tetrahydrodipicolinate synthase: D770_00200.
Step 4: (2S,4S)-4-Hydroxy-2,3,4,5-tetrahydrodipicolinate <=> 2,3,4,5-Tetrahydrodipicolinate. 2,3,4,5-Tetrahydrodipicolinate + NAD+ + H2O <=> (2S,4S)-4-Hydroxy-2,3,4,5-tetrahydrodipicolinate + NADH + H+ (R04198, EC 1.17.1.8). Catalysed by 4-hydroxy-tetrahydrodipicolinate reductase: D770_25240. Alternatively: 2,3,4,5-Tetrahydrodipicolinate + NADP+ + H2O <=> (2S,4S)-4-Hydroxy-2,3,4,5-tetrahydrodipicolinate + NADPH + H+ (R04199, EC 1.17.1.8). Catalysed by 4-hydroxy-tetrahydrodipicolinate reductase: D770_25240.
Step 5: 2,3,4,5-Tetrahydrodipicolinate <=> LL-2,6-Diaminoheptanedioate. LL-2,6-Diaminoheptanedioate + 2-Oxoglutarate <=> 2,3,4,5-Tetrahydrodipicolinate + L-Glutamate + H2O (R07613, EC 2.6.1.83). Catalysed by LL-diaminopimelate aminotransferase: D770_25590.
Step 6: LL-2,6-Diaminoheptanedioate <=> meso-2,6-Diaminoheptanedioate (R02735, EC 5.1.1.7). Catalysed by diaminopimelate epimerase: D770_11100.
Step 7: meso-2,6-Diaminoheptanedioate <=> L-Lysine. meso-2,6-Diaminoheptanedioate <=> L-Lysine + CO2 (R00451, EC 4.1.1.20). Catalysed by diaminopimelate decarboxylase: D770_03015.

Reaction sequence 5
Step 1: Chorismate <=> Anthranilate. Chorismate + Ammonia <=> Anthranilate + Pyruvate + H2O (R00985, EC 4.1.3.27). Catalysed by anthranilate synthase component I: D770_07500; anthranilate synthase component II: D770_07495, D770_17425. Alternatively: Chorismate + L-Glutamine <=> Anthranilate + Pyruvate + L-Glutamate (R00986, EC 4.1.3.27). Catalysed by anthranilate synthase component I: D770_07500; anthranilate synthase component II: D770_07495, D770_17425.
Step 2: Anthranilate <=> N-(5-Phospho-D-ribosyl)anthranilate. N-(5-Phospho-D-ribosyl)anthranilate + Diphosphate <=> Anthranilate + 5-Phospho-alpha-D-ribose 1-diphosphate (R01073, EC 2.4.2.18). Catalysed by anthranilate phosphoribosyltransferase: D770_07490.
Step 3: N-(5-Phospho-D-ribosyl)anthranilate <=> 1-(2-Carboxyphenylamino)-1-deoxy-D-ribulose 5-phosphate (R03509, EC 5.3.1.24). Catalysed by phosphoribosylanthranilate isomerase: D770_07480.
Step 4: 1-(2-Carboxyphenylamino)-1-deoxy-D-ribulose 5-phosphate <=> Indoleglycerol phosphate. 1-(2-Carboxyphenylamino)-1-deoxy-D-ribulose 5-phosphate <=> Indoleglycerol phosphate + CO2 + H2O (R03508, EC 4.1.1.48). Catalysed by indole-3-glycerol phosphate synthase: D770_07485.
Step 5: Indoleglycerol phosphate <=> L-Tryptophan. L-Serine + Indoleglycerol phosphate <=> L-Tryptophan + D-Glyceraldehyde 3-phosphate + H2O (R02722, EC 4.2.1.20). Catalysed by tryptophan synthase alpha chain: D770_07470; tryptophan synthase beta chain: D770_07475.

Reaction sequence 6
Step 1: L-Aspartate <=> 4-Phospho-L-aspartate. Reaction R00480 (D770_07955, D770_17705, thrA), as in step 1 of reaction sequence 4.
Step 2: 4-Phospho-L-aspartate <=> L-Aspartate 4-semialdehyde. Reaction R02291 (D770_15560), as in step 2 of reaction sequence 4.
Step 3: L-Aspartate 4-semialdehyde <=> L-Homoserine. L-Homoserine + NAD+ <=> L-Aspartate 4-semialdehyde + NADH + H+ (R01773, EC 1.1.1.3). Catalysed by homoserine dehydrogenase: D770_16125; bifunctional aspartokinase / homoserine dehydrogenase 1: thrA. Alternatively: L-Homoserine + NADP+ <=> L-Aspartate 4-semialdehyde + NADPH + H+ (R01775, EC 1.1.1.3). Catalysed by homoserine dehydrogenase: D770_16125; bifunctional aspartokinase / homoserine dehydrogenase 1: thrA.
Step 4: L-Homoserine <=> O-Phospho-L-homoserine. ATP + L-Homoserine <=> ADP + O-Phospho-L-homoserine (R01771, EC 2.7.1.39). Catalysed by homoserine kinase: D770_26400.
Step 5: O-Phospho-L-homoserine <=> L-Threonine. O-Phospho-L-homoserine + H2O <=> L-Threonine + Orthophosphate (R01466, EC 4.2.3.1). Catalysed by threonine synthase: D770_26395.

Reaction sequence 7 (genes listed for only part of it)
Step 1: Geranylgeranyl diphosphate <=> Prephytoene diphosphate. 2 Geranylgeranyl diphosphate <=> Diphosphate + Prephytoene diphosphate (R02065, EC 2.5.1.32). Catalysed by 15-cis-phytoene synthase: D770_17125.
Step 2: Prephytoene diphosphate <=> 15-cis-Phytoene. Prephytoene diphosphate <=> Diphosphate + 15-cis-Phytoene (R04218, EC 2.5.1.32). Catalysed by 15-cis-phytoene synthase: D770_17125.
Step 3: 15-cis-Phytoene <=> 15,9'-dicis-Phytofluene. Reaction R09653. No gene is listed for this step.
Step 4: 15,9'-dicis-Phytofluene <=> 9,15,9'-tricis-zeta-Carotene. Reaction R09654. No gene is listed for this step.
Step 5: 9,15,9'-tricis-zeta-Carotene <=> 9,9'-dicis-zeta-Carotene. Reaction R09655. No gene is listed for this step.
Step 6: 9,9'-dicis-zeta-Carotene <=> 7,9,9'-tricis-Neurosporene. Reaction R09656. No gene is listed for this step.
Step 7: 7,9,9'-tricis-Neurosporene <=> 7,9,7',9'-tetracis-Lycopene. Reaction R09658. No gene is listed for this step.
Step 8: 7,9,7',9'-tetracis-Lycopene <=> Lycopene. Reaction R07512. No gene is listed for this step.
Step 9: From the product of step 2: 15-cis-Phytoene <=> all-trans-Phytofluene. 15-cis-Phytoene + Acceptor <=> all-trans-Phytofluene + Reduced acceptor (R09692, EC 1.3.99.28, 1.3.99.29, 1.3.99.31). Catalysed by phytoene desaturase: D770_17120.
Step 10: all-trans-Phytofluene <=> all-trans-zeta-Carotene. all-trans-Phytofluene + Acceptor <=> all-trans-zeta-Carotene + Reduced acceptor (R04787, EC 1.3.99.28, 1.3.99.29, 1.3.99.31). Catalysed by phytoene desaturase: D770_17120.
Step 11: all-trans-zeta-Carotene <=> all-trans-Neurosporene. all-trans-zeta-Carotene + Reduced acceptor + Oxygen <=> all-trans-Neurosporene + 2 H2O + Acceptor (R04798, EC 1.3.99.26, 1.3.99.28, 1.3.99.31). Catalysed by phytoene desaturase: D770_17120.
Step 12: all-trans-Neurosporene <=> Lycopene. all-trans-Neurosporene + Reduced acceptor + Oxygen <=> Lycopene + Acceptor + 2 H2O (R04800, EC 1.3.99.26, 1.3.99.31). Catalysed by phytoene desaturase: D770_17120.

Reaction sequence 8
Step 1: L-Valine <=> 3-Methyl-2-oxobutanoic acid. Reaction R01214 (D770_11235, D770_14870, D770_18070, D770_26285), as in step 5 of reaction sequence 2.
Step 2: 3-Methyl-2-oxobutanoic acid <=> 2-Dehydropantoate. 5,10-Methylenetetrahydrofolate + 3-Methyl-2-oxobutanoic acid + H2O <=> Tetrahydrofolate + 2-Dehydropantoate (R01226, EC 2.1.2.11). Catalysed by 3-methyl-2-oxobutanoate hydroxymethyltransferase: D770_08175.
Step 3: 2-Dehydropantoate <=> (R)-Pantoate. (R)-Pantoate + NADP+ <=> 2-Dehydropantoate + NADPH + H+ (R02472, EC 1.1.1.169). Catalysed by 2-dehydropantoate 2-reductase: D770_12135.
Step 4: New starting compound: L-Aspartate <=> beta-Alanine. L-Aspartate <=> beta-Alanine + CO2 (R00489, EC 4.1.1.11). Catalysed by aspartate 1-decarboxylase: D770_11030.
Step 5: (R)-Pantoate + beta-Alanine <=> Pantothenate. ATP + (R)-Pantoate + beta-Alanine <=> AMP + Diphosphate + Pantothenate (R02473, EC 6.3.2.1). Catalysed by pantoate--beta-alanine ligase: D770_11025.

Reaction sequence 9
Step 1: 3-Methyl-2-oxobutanoic acid + Acetyl-CoA <=> alpha-Isopropylmalate. alpha-Isopropylmalate + CoA <=> Acetyl-CoA + 3-Methyl-2-oxobutanoic acid + H2O (R01213, EC 2.3.3.13). Catalysed by 2-isopropylmalate synthase: D770_26370.
Step 2: alpha-Isopropylmalate <=> (2R,3S)-3-Isopropylmalate. alpha-Isopropylmalate <=> 2-Isopropylmaleate + H2O (R03968, EC 4.2.1.33). Catalysed by 3-isopropylmalate/(R)-2-methylmalate dehydratase large subunit: D770_26375; 3-isopropylmalate/(R)-2-methylmalate dehydratase small subunit: D770_26380. Then: (2R,3S)-3-Isopropylmalate <=> 2-Isopropylmaleate + H2O (R04001, EC 4.2.1.33). Catalysed by 3-isopropylmalate/(R)-2-methylmalate dehydratase large subunit: D770_26375; 3-isopropylmalate/(R)-2-methylmalate dehydratase small subunit: D770_26380.
Step 3: (2R,3S)-3-Isopropylmalate => 4-Methyl-2-oxopentanoate. (2R,3S)-3-Isopropylmalate + NAD+ <=> (2S)-2-Isopropyl-3-oxosuccinate + NADH + H+ (R04426, EC 1.1.1.85). Catalysed by 3-isopropylmalate dehydrogenase: D770_26385. Then: 4-Methyl-2-oxopentanoate + CO2 <=> (2S)-2-Isopropyl-3-oxosuccinate (R01652). Non-enzymatic.

Reaction sequence 10
Step 1: D-Glucose 1-phosphate <=> dTDP-glucose. dTTP + D-Glucose 1-phosphate <=> Diphosphate + dTDP-glucose (R02328, EC 2.7.7.24). Catalysed by glucose-1-phosphate thymidylyltransferase: D770_15235, D770_15695, D770_21675.
Step 2: dTDP-glucose <=> dTDP-4-oxo-6-deoxy-D-glucose. dTDP-glucose <=> dTDP-4-oxo-6-deoxy-D-glucose + H2O (R06513, EC 4.2.1.46). Catalysed by dTDP-glucose 4,6-dehydratase: D770_17345, D770_17355.
Step 3: dTDP-4-oxo-6-deoxy-D-glucose <=> dTDP-4-dehydro-beta-L-rhamnose (R06514, EC 5.1.3.13). Catalysed by dTDP-4-dehydrorhamnose 3,5-epimerase: D770_13400.
Step 4: dTDP-4-dehydro-beta-L-rhamnose <=> dTDP-L-rhamnose. dTDP-L-rhamnose + NADP+ <=> dTDP-4-dehydro-beta-L-rhamnose + NADPH + H+ (R02777, EC 1.1.1.133). Catalysed by dTDP-4-dehydrorhamnose reductase: D770_13090, D770_17890.

Reaction sequence 11
Step 1: beta-Carotene <=> Echinenone. beta-Carotene + 2 Reduced acceptor + 2 Oxygen <=> Echinenone + 2 Acceptor + 3 H2O (R05345, EC 1.14.99.63). Catalysed by beta-carotene/zeaxanthin 4-ketolase: D770_17135.
Step 2: Echinenone <=> Canthaxanthin. Echinenone + 2 Reduced acceptor + 2 Oxygen <=> Canthaxanthin + 2 Acceptor + 3 H2O (R07563, EC 1.14.99.63). Catalysed by beta-carotene/zeaxanthin 4-ketolase: D770_17135.
Step 3: Canthaxanthin <=> Phoenicoxanthin. Canthaxanthin + 2 Reduced ferredoxin + H+ + Oxygen <=> Phoenicoxanthin + 2 Oxidized ferredoxin + H2O (R07568, EC 1.14.15.24). Catalysed by beta-carotene 3-hydroxylase: D770_17105.
Step 4: Phoenicoxanthin <=> Astaxanthin. Phoenicoxanthin + 2 Reduced ferredoxin + H+ + Oxygen <=> Astaxanthin + 2 Oxidized ferredoxin + H2O (R07572, EC 1.14.15.24). Catalysed by beta-carotene 3-hydroxylase: D770_17105.

Reaction sequence 12
Step 1: Lycopene <=> gamma-Carotene (R05341, EC 5.5.1.19). Catalysed by lycopene beta-cyclase: D770_10850.
Step 2: gamma-Carotene <=> beta-Carotene (R03824, EC 5.5.1.19). Catalysed by lycopene beta-cyclase: D770_10850.
Step 3: beta-Carotene <=> beta-Cryptoxanthin. beta-Carotene + 2 Reduced ferredoxin + H+ + Oxygen <=> beta-Cryptoxanthin + 2 Oxidized ferredoxin + H2O (R07558, EC 1.14.15.24). Catalysed by beta-carotene 3-hydroxylase: D770_17105.
Step 4: beta-Cryptoxanthin <=> Zeaxanthin. beta-Cryptoxanthin + 2 Reduced ferredoxin + H+ + Oxygen <=> Zeaxanthin + 2 Oxidized ferredoxin + H2O (R07559, EC 1.14.15.24). Catalysed by beta-carotene 3-hydroxylase: D770_17105.

Reaction sequence 13
Step 1: L-Serine <=> O-Acetyl-L-serine. L-Serine + Acetyl-CoA <=> O-Acetyl-L-serine + CoA (R00586, EC 2.3.1.30). Catalysed by serine O-acetyltransferase: D770_15575.
Step 2: O-Acetyl-L-serine + Hydrogen sulfide <=> L-Cysteine. O-Acetyl-L-serine + Hydrogen sulfide <=> L-Cysteine + Acetate (R00897, EC 2.5.1.47). Catalysed by cysteine synthase: D770_15570.

Reaction sequence 14 (genes listed for only part of it)
Step 1: GTP <=> 2,5-Diamino-6-(5-phospho-D-ribosylamino)pyrimidin-4(3H)-one. GTP + 4 H2O <=> Formate + 2,5-Diamino-6-(5-phospho-D-ribosylamino)pyrimidin-4(3H)-one + 2 Orthophosphate (R00425, EC 3.5.4.25). Catalysed by 3,4-dihydroxy 2-butanone 4-phosphate synthase / GTP cyclohydrolase II: D770_25085.
Step 2: 2,5-Diamino-6-(5-phospho-D-ribosylamino)pyrimidin-4(3H)-one <=> 5-Amino-6-(5'-phosphoribosylamino)uracil. 2,5-Diamino-6-(5-phospho-D-ribosylamino)pyrimidin-4(3H)-one + H2O <=> 5-Amino-6-(5'-phosphoribosylamino)uracil + Ammonia (R03459, EC 3.5.4.26). Catalysed by diaminohydroxyphosphoribosylaminopyrimidine deaminase / 5-amino-6-(5-phosphoribosylamino)uracil reductase: D770_14140.
Step 3: 5-Amino-6-(5'-phosphoribosylamino)uracil <=> 5-Amino-6-(5'-phospho-D-ribitylamino)uracil. 5-Amino-6-(5'-phospho-D-ribitylamino)uracil + NADP+ <=> 5-Amino-6-(5'-phosphoribosylamino)uracil + NADPH + H+ (R03458, EC 1.1.1.193). Catalysed by diaminohydroxyphosphoribosylaminopyrimidine deaminase / 5-amino-6-(5-phosphoribosylamino)uracil reductase: D770_14140.
Step 4: 5-Amino-6-(5'-phospho-D-ribitylamino)uracil <=> 5-Amino-6-(1-D-ribitylamino)uracil. Reaction R07280. No gene is listed for this step.
Step 5: New starting compound: D-Ribulose 5-phosphate <=> L-3,4-Dihydroxybutan-2-one 4-phosphate. D-Ribulose 5-phosphate <=> L-3,4-Dihydroxybutan-2-one 4-phosphate + Formate (R07281, EC 4.1.99.12). Catalysed by 3,4-dihydroxy 2-butanone 4-phosphate synthase / GTP cyclohydrolase II: D770_25085.
Step 6: 5-Amino-6-(1-D-ribitylamino)uracil + L-3,4-Dihydroxybutan-2-one 4-phosphate <=> 6,7-Dimethyl-8-(D-ribityl)lumazine. 5-Amino-6-(1-D-ribitylamino)uracil + L-3,4-Dihydroxybutan-2-one 4-phosphate <=> 6,7-Dimethyl-8-(D-ribityl)lumazine + 2 H2O + Orthophosphate (R04457, EC 2.5.1.78). Catalysed by 6,7-dimethyl-8-ribityllumazine synthase: D770_17710.
Step 7: 6,7-Dimethyl-8-(D-ribityl)lumazine <=> Riboflavin. 2 6,7-Dimethyl-8-(D-ribityl)lumazine <=> Riboflavin + 5-Amino-6-(1-D-ribitylamino)uracil (R00066, EC 2.5.1.9). Catalysed by riboflavin synthase: D770_08550.
Step 8: Riboflavin <=> FMN. ATP + Riboflavin <=> ADP + FMN (R00549, EC 2.7.1.26). Catalysed by riboflavin kinase / FMN adenylyltransferase: D770_04530.
Step 9: FMN <=> FAD. ATP + FMN <=> Diphosphate + FAD (R00161, EC 2.7.7.2). Catalysed by riboflavin kinase / FMN adenylyltransferase: D770_04530.

Reaction sequence 15 (genes listed for only part of it)
Step 1: Chorismate <=> Isochorismate (R01717, EC 5.4.4.2). Catalysed by isochorismate synthase: D770_21365.
Step 2: Isochorismate <=> 2-Succinyl-5-enolpyruvyl-6-hydroxy-3-cyclohexene-1-carboxylate. Isochorismate + 2-Oxoglutarate <=> 2-Succinyl-5-enolpyruvyl-6-hydroxy-3-cyclohexene-1-carboxylate + CO2 (R08165, EC 2.2.1.9). Catalysed by 2-succinyl-5-enolpyruvyl-6-hydroxy-3-cyclohexene-1-carboxylate synthase: D770_21370.
Step 3: 2-Succinyl-5-enolpyruvyl-6-hydroxy-3-cyclohexene-1-carboxylate <=> (1R,6R)-6-Hydroxy-2-succinylcyclohexa-2,4-diene-1-carboxylate. Reaction R08166. No gene is listed for this step.
Step 4: (1R,6R)-6-Hydroxy-2-succinylcyclohexa-2,4-diene-1-carboxylate <=> 2-Succinylbenzoate. 2-Succinylbenzoate + H2O <=> (1R,6R)-6-Hydroxy-2-succinylcyclohexa-2,4-diene-1-carboxylate (R04031, EC 4.2.1.113). Catalysed by o-succinylbenzoate synthase: D770_01710.
Step 5: 2-Succinylbenzoate <=> 2-Succinylbenzoyl-CoA. ATP + 2-Succinylbenzoate + CoA <=> AMP + Diphosphate + 2-Succinylbenzoyl-CoA (R04030, EC 6.2.1.26). Catalysed by o-succinylbenzoate---CoA ligase: D770_21380.
Step 6: 2-Succinylbenzoyl-CoA <=> 1,4-Dihydroxy-2-naphthoyl-CoA. 2-Succinylbenzoyl-CoA <=> 1,4-Dihydroxy-2-naphthoyl-CoA + H2O (R07263, EC 4.1.3.36). Catalysed by naphthoate synthase: D770_21375.
Step 7: 1,4-Dihydroxy-2-naphthoyl-CoA <=> 1,4-Dihydroxy-2-naphthoate. 1,4-Dihydroxy-2-naphthoyl-CoA + H2O <=> 1,4-Dihydroxy-2-naphthoate + CoA (R07262, EC 3.1.2.28). Catalysed by 1,4-dihydroxy-2-naphthoyl-CoA hydrolase: D770_21360.
Step 8: 1,4-Dihydroxy-2-naphthoate + all-trans-Polyprenyl diphosphate <=> Demethylmenaquinol. all-trans-Polyprenyl diphosphate + 1,4-Dihydroxy-2-naphthoate <=> Demethylmenaquinol + Diphosphate + CO2 (R10757, EC 2.5.1.74). Catalysed by 1,4-dihydroxy-2-naphthoate polyprenyltransferase: D770_06510.
Step 9: Demethylmenaquinol <=> Menaquinol. Demethylmenaquinol + S-Adenosyl-L-methionine <=> Menaquinol + S-Adenosyl-L-homocysteine (R09736, EC 2.1.1.163). Catalysed by demethylmenaquinone methyltransferase / 2-methoxy-6-polyprenyl-1,4-benzoquinol methylase: D770_07925.

Reaction sequence 16
Step 1: D-Glyceraldehyde 3-phosphate + Pyruvate <=> 1-Deoxy-D-xylulose 5-phosphate. Pyruvate + D-Glyceraldehyde 3-phosphate <=> 1-Deoxy-D-xylulose 5-phosphate + CO2 (R05636, EC 2.2.1.7). Catalysed by 1-deoxy-D-xylulose-5-phosphate synthase: D770_18335.
Step 2: 1-Deoxy-D-xylulose 5-phosphate <=> 2-C-Methyl-D-erythritol 4-phosphate. 2-C-Methyl-D-erythritol 4-phosphate + NADP+ <=> 1-Deoxy-D-xylulose 5-phosphate + NADPH + H+ (R05688, EC 1.1.1.267). Catalysed by 1-deoxy-D-xylulose-5-phosphate reductoisomerase: D770_19460.
Step 3: 2-C-Methyl-D-erythritol 4-phosphate <=> 4-(Cytidine 5'-diphospho)-2-C-methyl-D-erythritol. 2-C-Methyl-D-erythritol 4-phosphate + CTP <=> 4-(Cytidine 5'-diphospho)-2-C-methyl-D-erythritol + Diphosphate (R05633, EC 2.7.7.60). Catalysed by 2-C-methyl-D-erythritol 4-phosphate cytidylyltransferase: ispD (D770_18825).
Step 4: 4-(Cytidine 5'-diphospho)-2-C-methyl-D-erythritol <=> 2-Phospho-4-(cytidine 5'-diphospho)-2-C-methyl-D-erythritol. 4-(Cytidine 5'-diphospho)-2-C-methyl-D-erythritol + ATP <=> 2-Phospho-4-(cytidine 5'-diphospho)-2-C-methyl-D-erythritol + ADP (R05634, EC 2.7.1.148). Catalysed by 4-diphosphocytidyl-2-C-methyl-D-erythritol kinase: D770_25580.
Step 5: 2-Phospho-4-(cytidine 5'-diphospho)-2-C-methyl-D-erythritol <=> 2-C-Methyl-D-erythritol 2,4-cyclodiphosphate. 2-Phospho-4-(cytidine 5'-diphospho)-2-C-methyl-D-erythritol <=> 2-C-Methyl-D-erythritol 2,4-cyclodiphosphate + CMP (R05637, EC 4.6.1.12). Catalysed by 2-C-methyl-D-erythritol 2,4-cyclodiphosphate synthase: D770_18545.
Step 6: 2-C-Methyl-D-erythritol 2,4-cyclodiphosphate <=> 1-Hydroxy-2-methyl-2-butenyl 4-diphosphate. 2-C-Methyl-D-erythritol 2,4-cyclodiphosphate + 2 Reduced ferredoxin <=> 1-Hydroxy-2-methyl-2-butenyl 4-diphosphate + H2O + 2 Oxidized ferredoxin (R08689, EC 1.17.7.1). Catalysed by (E)-4-hydroxy-3-methylbut-2-enyl-diphosphate synthase: D770_27045. Alternatively: 1-Hydroxy-2-methyl-2-butenyl 4-diphosphate + H2O + Oxidized flavodoxin <=> 2-C-Methyl-D-erythritol 2,4-cyclodiphosphate + Reduced flavodoxin (R10859, EC 1.17.7.3). Catalysed by (E)-4-hydroxy-3-methylbut-2-enyl-diphosphate synthase: D770_27045.

This pathway is Biosynthesis of secondary metabolites - Flammeovirgaceae bacterium.
KEGG pathway fbt01110
Class: Pathway map
